Lactobacillus mucosae strain KHPX11 (Tjmoutinho/Lactobacillus): Glycolysis / Gluconeogenesis
Organism: Limosilactobacillus mucosae
19 reactions and 30 genes.
The model file names no subsystems; reactions are grouped by the subsystem or pathway that their identifiers have in BiGG, VMH, KEGG or MetaCyc, so a group may be only a fragment of its pathway.

reaction | equation | compartment | EC | gene rule | PMID
rxn00247_c: ATP:oxaloacetate carboxy-lyase (transphosphorylating;phosphoenolpyruvate-forming) | ATP + Oxaloacetate → ADP + CO2 + Phosphoenolpyruvate | cytosol | 4.1.1.49 | 97478_._21_._peg_._585 | -
rxn00519_c: ITP:oxaloacetate carboxy-lyase (adding ITP; phosphoenolpyruvate-forming) | Oxaloacetate + ITP ⇌ CO2 + Phosphoenolpyruvate + IDP | cytosol | 4.1.1.32 | 97478_._21_._peg_._545 | -
rxn00148_c: ATP:pyruvate 2-O-phosphotransferase | ATP + Pyruvate ⇌ ADP + Phosphoenolpyruvate + H+ | cytosol | 2.7.1.40 | 97478_._21_._peg_._1009 | -
rxn00459_c: 2-phospho-D-glycerate hydro-lyase (phosphoenolpyruvate-forming) | 2-Phospho-D-glycerate ⇌ H2O + Phosphoenolpyruvate | cytosol | 4.2.1.11 | 97478_._21_._peg_._733 | -
rxn00781_c: D-Glyceraldehyde-3-phosphate:NAD+ oxidoreductase(phosphorylating) | NAD + Phosphate + Glyceraldehyde3-phosphate ⇌ NADH + H+ + 1,3-Bisphospho-D-glycerate | cytosol | 1.2.1.12, 1.2.1.59 | 97478_._21_._peg_._736 | -
rxn01100_c: ATP:3-phospho-D-glycerate 1-phosphotransferase | ATP + 3-Phosphoglycerate ⇌ ADP + 1,3-Bisphospho-D-glycerate | cytosol | 2.7.2.3 | 97478_._21_._peg_._735 | -
rxn00305_c: GTP:oxaloacetate carboxy-lyase (adding GTP;phosphoenolpyruvate-forming) | Oxaloacetate + GTP → CO2 + GDP + Phosphoenolpyruvate | cytosol | 4.1.1.32 | 97478_._21_._peg_._545 | -
rxn00499_c: (S)-Lactate:NAD+ oxidoreductase | NAD + L-Lactate ⇌ NADH + Pyruvate + H+ | cytosol | 1.1.1.27 | (97478_._21_._peg_._1213 or 97478_._21_._peg_._1282 or 97478_._21_._peg_._1730 or 97478_._21_._peg_._755 or 97478_._21_._peg_._965) or (97478_._21_._peg_._1213 or 97478_._21_._peg_._1282 or 97478_._21_._peg_._1730 or 97478_._21_._peg_._755 or 97478_._21_._peg_._965) | -
rxn00011_c: pyruvate:thiamin diphosphate acetaldehydetransferase (decarboxylating) | Pyruvate + TPP + H+ → CO2 + 2-Hydroxyethyl-ThPP | cytosol | 1.2.4.1, 2.2.1.6, 4.1.1.1 | 97478_._21_._peg_._1728 and 97478_._21_._peg_._1729 | -
rxn02342_c: 2-(alpha-Hydroxyethyl)thiamine diphosphate:lipoamide | Lipoamide + 2-Hydroxyethyl-ThPP ⇌ TPP + S-Acetyldihydrolipoamide | cytosol | 1.2.4.1 | 97478_._21_._peg_._1728 and 97478_._21_._peg_._1729 | -
rxn01871_c: acetyl-CoA:enzyme N6-(dihydrolipoyl)lysine S-acetyltransferase | Acetyl-CoA + Dihydrolipoamide ⇌ CoA + S-Acetyldihydrolipoamide | cytosol | 2.3.1.12 | 97478_._21_._peg_._1727 | -
rxn00747_c: D-glyceraldehyde-3-phosphate aldose-ketose-isomerase | Glyceraldehyde3-phosphate ⇌ Glycerone-phosphate | cytosol | 5.3.1.1 | 97478_._21_._peg_._734 | -
rxn01106_c: 2-Phospho-D-glycerate 2,3-phosphomutase | 2-Phospho-D-glycerate ⇌ 3-Phosphoglycerate | cytosol | 5.4.2.1, 5.4.2.11, 5.4.2.12 | 97478_._21_._peg_._1493 or 97478_._21_._peg_._845 | -
rxn00543_c: Ethanol:NAD+ oxidoreductase | NAD + Ethanol ⇌ NADH + H+ + Acetaldehyde | cytosol | 1.1.1.1, 1.1.1.71 | (97478_._21_._peg_._1036 or 97478_._21_._peg_._1218 or 97478_._21_._peg_._1656 or 97478_._21_._peg_._820 or 97478_._21_._peg_._97) or (97478_._21_._peg_._1036 or 97478_._21_._peg_._1218 or 97478_._21_._peg_._1656 or 97478_._21_._peg_._820 or 97478_._21_._peg_._97) | -
rxn00704_c: alpha-D-Glucose 1-phosphate 1,6-phosphomutase | Glucose-1-phosphate ⇌ D-glucose-6-phosphate | cytosol | 5.4.2.2, 5.4.2.5 | 97478_._21_._peg_._753 or 97478_._21_._peg_._424 | -
rxn01977_c: alpha-D-Glucose 6-phosphate ketol-isomerase | D-glucose-6-phosphate ⇌ beta-D-Glucose 6-phosphate | cytosol | 5.1.3.15, 5.3.1.9 | 97478_._21_._peg_._1105 or 97478_._21_._peg_._1621 or 97478_._21_._peg_._36 or 97478_._21_._peg_._869 | -
rxn02380_c: beta-D-Glucose 6-phosphate ketol-isomerase | beta-D-Glucose 6-phosphate ⇌ D-fructose-6-phosphate | cytosol | 5.3.1.9 | 97478_._21_._peg_._1105 or 97478_._21_._peg_._1621 or 97478_._21_._peg_._36 or 97478_._21_._peg_._869 | -
rxn01169_c: ATP:beta-D-glucose 6-phosphotransferase | ATP + beta-D-Glucose ⇌ ADP + H+ + beta-D-Glucose 6-phosphate | cytosol | 2.7.1.1, 2.7.1.2 | 97478_._21_._peg_._498 | -
rxn01171_c: D-glucose 1-epimerase | D-Glucose ⇌ beta-D-Glucose | cytosol | 5.1.3.3 | 97478_._21_._peg_._1259 | -